2016_01_18_meoh_models (marichards/methanococcus): Coenzyme F420 Biosynthesis
Organism: an organism or community that the file does not name
9 reactions and 7 genes.

1. 7,8-didemethyl-8-hydroxy-5-deazariboflavin synthetase
   H2O + 2 NADP + 4--1-D-Ribitylamino-5-aminouracil + p-hydroxyphenylpyruvate <=> 2 H+ + 2 NADPH + NH3 + Oxalate + 7,8-didemethyl-8-hydroxy-5-deazariboflavin  (cytosol)
   Genes: mmp0876 and mmp0056

2. LPPG:Fo 2-phospho-L-lactate transferase
   7,8-didemethyl-8-hydroxy-5-deazariboflavin + lactyl-(2)-diphospho-(5')-guanosine <=> GMP + Coenzyme_F420-0[c0]  (cytosol)
   Genes: mmp0404

3. gamma-F420-0:gamma-L-glutamate ligase
   GTP + L-Glutamate + Coenzyme_F420-0[c0] <=> H+ + Phosphate + GDP + Coenzyme_F420-1[c0]  (cytosol)
   Genes: mmp0937

4. gamma-F420-1:gamma-L-glutamate ligase
   GTP + L-Glutamate + Coenzyme_F420-1[c0] <=> H+ + Phosphate + Coenzyme F420 + GDP  (cytosol)
   Genes: mmp0937

5. gamma-F420-2:gamma-L-glutamate ligase
   GTP + L-Glutamate + Coenzyme F420 <=> H+ + Phosphate + GDP + Coenzyme_F420-3[c0]  (cytosol)
   Genes: mmp0170

6. (S)-lactaldehyde:NAD+ oxidoreductase, EC 1.2.1.21, 1.2.1.22
   H2O + NAD + L-Lactaldehyde <=> 2 H+ + NADH + L-Lactate  (cytosol)
   Genes: mmp1487

7. 2-phospho-L-lactate synthase
   GTP + L-Lactate <=> H+ + GDP + 2-phospho-L-lactate  (cytosol)

8. LPPG synthetase
   H+ + GTP + 2-phospho-L-lactate <=> PPi + lactyl-(2)-diphospho-(5')-guanosine  (cytosol)
   Genes: mmp0117

9. Hydroxypyruvaldehyde phosphate reductase
   NADH + Hydroxypyruvaldehyde phosphate <=> NAD + Glyceraldehyde3-phosphate  (cytosol)

Genes: mmp0876, mmp0056, mmp1487, mmp0117, mmp0404, mmp0937, mmp0170